Lysine degradation - Zymomonas mobilis subsp. pomaceae ATCC 29192
KEGG pathway zmp00310
Organism: Zymomonas mobilis subsp. pomaceae ATCC 29192 (Prokaryotes > Bacteria > Alphaproteobacteria > Zymomonas)
Derived from the reference map by orthology, which does not show that the pathway is active here.
Class: Metabolism > Amino acid metabolism

Reactions:
5-Oxopentanoate <=> Glutarate. 5-Oxopentanoate + NAD+ + H2O <=> Glutarate + NADH + H+ (R02401, EC 1.2.1.20). Catalysed by succinate-semialdehyde dehydrogenase / glutarate-semialdehyde dehydrogenase: Zymop_1090, Zymop_1367.
Enzyme N6-(dihydrolipoyl)lysine => Enzyme N6-(lipoyl)lysine. Enzyme N6-(dihydrolipoyl)lysine + NAD+ <=> Enzyme N6-(lipoyl)lysine + NADH + H+ (R07618, EC 1.8.1.4). Catalysed by dihydrolipoyl dehydrogenase: Zymop_0706.
